ZS_bin_12_pep (JianfengLiu1/Biohydrogen_GEMs_iMeta): Oxidative Phosphorylation
Organism: an organism or community that the file does not name
12 reactions and 23 genes.
The model file names no subsystems; reactions are grouped by the subsystem or pathway that their identifiers have in BiGG, VMH, KEGG or MetaCyc, so a group may be only a fragment of its pathway.

- ADP [cytosol] + 4 H+ [periplasm] + Phosphate [cytosol] <-> ATP [cytosol] + H2O [cytosol] + 3 H+ [cytosol]. ATP synthase (four protons for one ATP) (periplasm) (EC 3.6.3.14), encoded by ZS_bin_12_GM001990 or (ZS_bin_12_GM001989 and ZS_bin_12_GM001990).
- ATP [cytosol] + Calcium [extracellular space] + H2O [cytosol] -> ADP [cytosol] + Calcium [cytosol] + H+ [cytosol] + Phosphate [cytosol]. Calcium transport via ABC system (EC 3.6.3.8), encoded by ZS_bin_12_GM001209.
- 4 H+ [cytosol] + NADH [cytosol] + Ubiquinone-8 [cytosol] -> 3 H+ [periplasm] + NAD+ [cytosol] + Ubiquinol-8 [cytosol]. NADH dehydrogenase (ubiquinone-8 & 3 protons) (periplasm) (EC 1.6.5.3), encoded by (ZS_bin_12_GM000252 and ZS_bin_12_GM000254 and ZS_bin_12_GM000255 and ZS_bin_12_GM000256 and ZS_bin_12_GM000258 and ZS_bin_12_GM000259 and ZS_bin_12_GM000260 and ZS_bin_12_GM000261) or (ZS_bin_12_GM000251 and ZS_bin_12_GM000252 and ZS_bin_12_GM000255 and ZS_bin_12_GM000256 and ZS_bin_12_GM000257 and ZS_bin_12_GM000258 and ZS_bin_12_GM000259 and ZS_bin_12_GM000260 and ZS_bin_12_GM000261) or (ZS_bin_12_GM000251 and ZS_bin_12_GM000252 and ZS_bin_12_GM000254 and ZS_bin_12_GM000255 and ZS_bin_12_GM000256 and ZS_bin_12_GM000257 and ZS_bin_12_GM000258 and ZS_bin_12_GM000259 and ZS_bin_12_GM000260 and ZS_bin_12_GM000261) or (ZS_bin_12_GM000251 and ZS_bin_12_GM000252 and ZS_bin_12_GM000254 and ZS_bin_12_GM000255 and ZS_bin_12_GM000257 and ZS_bin_12_GM000258 and ZS_bin_12_GM000259 and ZS_bin_12_GM000260 and ZS_bin_12_GM000261 and ZS_bin_12_GM000262) or (ZS_bin_12_GM000251 and ZS_bin_12_GM000252 and ZS_bin_12_GM000253 and ZS_bin_12_GM000254 and ZS_bin_12_GM000255 and ZS_bin_12_GM000257 and ZS_bin_12_GM000258 and ZS_bin_12_GM000259 and ZS_bin_12_GM000260 and ZS_bin_12_GM000261 and ZS_bin_12_GM000262) or (ZS_bin_12_GM000251 and ZS_bin_12_GM000252 and ZS_bin_12_GM000254 and ZS_bin_12_GM000255 and ZS_bin_12_GM000256 and ZS_bin_12_GM000257 and ZS_bin_12_GM000258 and ZS_bin_12_GM000259 and ZS_bin_12_GM000260 and ZS_bin_12_GM000261 and ZS_bin_12_GM000262).
- 2-Demethylmenaquinone 8 [cytosol] + 4 H+ [cytosol] + NADH [cytosol] -> 2-Demethylmenaquinol 8 [cytosol] + 3 H+ [periplasm] + NAD+ [cytosol]. NADH dehydrogenase (demethylmenaquinone-8 & 3 protons) (periplasm) (EC 1.6.5.3), encoded by (ZS_bin_12_GM000252 and ZS_bin_12_GM000254 and ZS_bin_12_GM000255 and ZS_bin_12_GM000256 and ZS_bin_12_GM000258 and ZS_bin_12_GM000259 and ZS_bin_12_GM000260 and ZS_bin_12_GM000261) or (ZS_bin_12_GM000251 and ZS_bin_12_GM000252 and ZS_bin_12_GM000255 and ZS_bin_12_GM000256 and ZS_bin_12_GM000257 and ZS_bin_12_GM000258 and ZS_bin_12_GM000259 and ZS_bin_12_GM000260 and ZS_bin_12_GM000261) or (ZS_bin_12_GM000251 and ZS_bin_12_GM000252 and ZS_bin_12_GM000254 and ZS_bin_12_GM000255 and ZS_bin_12_GM000256 and ZS_bin_12_GM000257 and ZS_bin_12_GM000258 and ZS_bin_12_GM000259 and ZS_bin_12_GM000260 and ZS_bin_12_GM000261) or (ZS_bin_12_GM000251 and ZS_bin_12_GM000252 and ZS_bin_12_GM000254 and ZS_bin_12_GM000255 and ZS_bin_12_GM000257 and ZS_bin_12_GM000258 and ZS_bin_12_GM000259 and ZS_bin_12_GM000260 and ZS_bin_12_GM000261 and ZS_bin_12_GM000262) or (ZS_bin_12_GM000251 and ZS_bin_12_GM000252 and ZS_bin_12_GM000254 and ZS_bin_12_GM000255 and ZS_bin_12_GM000256 and ZS_bin_12_GM000257 and ZS_bin_12_GM000258 and ZS_bin_12_GM000259 and ZS_bin_12_GM000260 and ZS_bin_12_GM000261 and ZS_bin_12_GM000262).
- H+ + NADH + Ubiquinone-8 -> NAD+ + Ubiquinol-8 in the cytosol. NADH dehydrogenase (ubiquinone-8 ), encoded by ZS_bin_12_GM000469 or (ZS_bin_12_GM000251 and ZS_bin_12_GM000252 and ZS_bin_12_GM000254 and ZS_bin_12_GM000255 and ZS_bin_12_GM000256 and ZS_bin_12_GM000257 and ZS_bin_12_GM000258 and ZS_bin_12_GM000259 and ZS_bin_12_GM000260).
- 2-Demethylmenaquinone 8 + H+ + NADH -> 2-Demethylmenaquinol 8 + NAD+ in the cytosol. NADH dehydrogenase (demethylmenaquinone-8 & 0 protons), encoded by ZS_bin_12_GM001994 or (ZS_bin_12_GM000251 and ZS_bin_12_GM000252 and ZS_bin_12_GM000254 and ZS_bin_12_GM000255 and ZS_bin_12_GM000256 and ZS_bin_12_GM000257 and ZS_bin_12_GM000258 and ZS_bin_12_GM000259 and ZS_bin_12_GM000260).
- H+ + NADPH + Oxidized thioredoxin -> NADP+ + Reduced thioredoxin in the cytosol. Thioredoxin reductase (NADPH) (EC 1.6.4.5, 1.8.1.9), encoded by ZS_bin_12_GM001238 or ZS_bin_12_GM001930 or ZS_bin_12_GM002312.
- 2 H+ [cytosol] + Nitrate [cytosol] + Ubiquinol-8 [cytosol] -> H2O [cytosol] + 2 H+ [extracellular space] + Nitrite [cytosol] + Ubiquinone-8 [cytosol]. Nitrate reductase (Ubiquinol-8), no gene assigned.
- 5 H+ + 3 NADH + Nitrite -> 2 H2O + 3 NAD+ + Ammonium in the cytosol. Nitrite Reductase (NADH) (EC 1.7.1.15, 1.7.1.4), encoded by ZS_bin_12_GM001807.
- 2 H+ [cytosol] + Menaquinol 8 [cytosol] + 0.5 O2 [cytosol] -> H2O [cytosol] + 2 H+ [periplasm] + Menaquinone 8 [cytosol]. Cytochrome oxidase bd (menaquinol-8: 2 protons) (periplasm), encoded by ZS_bin_12_GM002252 and ZS_bin_12_GM002253.
- H+ + Menaquinone 8 + NADH -> Menaquinol 8 + NAD+ in the cytosol. NADH dehydrogenase (menaquinone-8 & 0 protons), encoded by ZS_bin_12_GM001994 or (ZS_bin_12_GM000251 and ZS_bin_12_GM000252 and ZS_bin_12_GM000254 and ZS_bin_12_GM000255 and ZS_bin_12_GM000256 and ZS_bin_12_GM000257 and ZS_bin_12_GM000258 and ZS_bin_12_GM000259 and ZS_bin_12_GM000260).
- 4 H+ [cytosol] + Menaquinone 8 [cytosol] + NADH [cytosol] -> 3 H+ [periplasm] + Menaquinol 8 [cytosol] + NAD+ [cytosol]. NADH dehydrogenase (menaquinone-8 & 3 protons) (periplasm) (EC 1.6.5.3), encoded by (ZS_bin_12_GM000252 and ZS_bin_12_GM000254 and ZS_bin_12_GM000255 and ZS_bin_12_GM000256 and ZS_bin_12_GM000258 and ZS_bin_12_GM000259 and ZS_bin_12_GM000260 and ZS_bin_12_GM000261) or (ZS_bin_12_GM000251 and ZS_bin_12_GM000252 and ZS_bin_12_GM000255 and ZS_bin_12_GM000256 and ZS_bin_12_GM000257 and ZS_bin_12_GM000258 and ZS_bin_12_GM000259 and ZS_bin_12_GM000260 and ZS_bin_12_GM000261) or (ZS_bin_12_GM000251 and ZS_bin_12_GM000252 and ZS_bin_12_GM000254 and ZS_bin_12_GM000255 and ZS_bin_12_GM000256 and ZS_bin_12_GM000257 and ZS_bin_12_GM000258 and ZS_bin_12_GM000259 and ZS_bin_12_GM000260 and ZS_bin_12_GM000261) or (ZS_bin_12_GM000251 and ZS_bin_12_GM000252 and ZS_bin_12_GM000254 and ZS_bin_12_GM000255 and ZS_bin_12_GM000257 and ZS_bin_12_GM000258 and ZS_bin_12_GM000259 and ZS_bin_12_GM000260 and ZS_bin_12_GM000261 and ZS_bin_12_GM000262) or (ZS_bin_12_GM000251 and ZS_bin_12_GM000252 and ZS_bin_12_GM000254 and ZS_bin_12_GM000255 and ZS_bin_12_GM000256 and ZS_bin_12_GM000257 and ZS_bin_12_GM000258 and ZS_bin_12_GM000259 and ZS_bin_12_GM000260 and ZS_bin_12_GM000261 and ZS_bin_12_GM000262).

Genes: ZS_bin_12_GM001990, ZS_bin_12_GM001989, ZS_bin_12_GM001209, ZS_bin_12_GM002252, ZS_bin_12_GM002253, ZS_bin_12_GM001994, ZS_bin_12_GM000251, ZS_bin_12_GM000252, ZS_bin_12_GM000254, ZS_bin_12_GM000255, ZS_bin_12_GM000256, ZS_bin_12_GM000257, ZS_bin_12_GM000258, ZS_bin_12_GM000259, ZS_bin_12_GM000260, ZS_bin_12_GM000261, ZS_bin_12_GM000262, ZS_bin_12_GM000253, ZS_bin_12_GM000469, ZS_bin_12_GM001807, ZS_bin_12_GM001238, ZS_bin_12_GM001930, ZS_bin_12_GM002312